Path2Models BMID000000141888: Carbon fixation pathways in prokaryotes
Organism: Acidimicrobium ferrooxidans (strain DSM 10331 / JCM 15462 / NBRC 103882 / ICP)
32 reactions and 64 genes.
The model assigns no subsystems; reactions are grouped by the KEGG pathway of their KEGG reaction, so a group may be only a fragment of its pathway. Arrows are two-way because the pipeline did not curate directions.

1. Succinate:CoA ligase (ADP-forming), EC 6.2.1.4, 6.2.1.5
   ADP + phosphate + succinyl-CoA(5-) <=> CoA + succinate(2-) + ATP  (intracellular)
   Genes: Afer_0319 or Afer_0320

2. Succinate:(acceptor) oxidoreductase, EC 1.3.5.1, 1.3.99.1
   H(+) + succinate(2-) + FAD <=> H(+) + FADH2 + fumarate(2-)  (intracellular)
   Genes: Afer_0187 or Afer_0188 or Afer_0312 or Afer_0313

3. (S)-malate hydro-lyase (fumarate-forming), EC 4.2.1.2
   H2O + fumarate(2-) <=> (S)-malate  (intracellular)
   Genes: Afer_1786 or MetaCyc_GHMR_1828_MONOMER

4. (S)-malate:NAD+ oxidoreductase, EC 1.1.1.299, 1.1.1.37, 1.1.1.38
   H(+) + NADH(2-) + oxaloacetate <=> NAD(+) + (S)-malate  (intracellular)
   Genes: Afer_1880

5. succinyl-CoA:malate CoA-transferase, EC 2.8.3.-
   succinyl-CoA(5-) + (S)-malate <=> (S)-malyl-CoA + succinate(2-)  (intracellular)
   Genes: Afer_0319 or Afer_0320

6. 5-methyltetrahydrofolate:NAD+ oxidoreductase, EC 1.5.1.20
   H(+) + NADH(2-) + (6R)-5,10-methylenetetrahydrofolate <=> 5-methyltetrahydrofolate(2-) + NAD(+)  (intracellular)
   Genes: Afer_0324 or MetaCyc_GHMR_333_MONOMER

7. (S)-3-Hydroxybutanoyl-CoA:NAD+ oxidoreductase, EC 1.1.1.157, 1.1.1.211, 1.1.1.35
   H(+) + NADH(2-) + acetoacetyl-CoA(4-) <=> (S)-3-hydroxybutanoyl-CoA(4-) + NAD(+)  (intracellular)
   Genes: Afer_0222 or Afer_1375 or Afer_1527

8. (S)-3-Hydroxybutanoyl-CoA hydro-lyase, EC 4.2.1.-, 4.2.1.116, 4.2.1.17, 4.2.1.55
   H2O + crotonoyl-CoA(4-) <=> (S)-3-hydroxybutanoyl-CoA(4-)  (intracellular)
   Genes: Afer_0289 or MetaCyc_GHMR_97_MONOMER or MetaCyc_GHMR_298_MONOMER or MetaCyc_GHMR_570_MONOMER or MetaCyc_GHMR_597_MONOMER or MetaCyc_GHMR_1048_MONOMER or MetaCyc_GHMR_1403_MONOMER or MetaCyc_GHMR_1404_MONOMER or MetaCyc_GHMR_1526_MONOMER or MetaCyc_GHMR_1821_MONOMER

9. isocitrate hydro-lyase (cis-aconitate-forming), EC 4.2.1.3
   H2O + cis-aconitate(3-) <=> isocitrate(3-)  (intracellular)
   Genes: Afer_1408

10. Isocitrate:NADP+ oxidoreductase (decarboxylating), EC 1.1.1.42
   CO(2) + 2-oxoglutarate + NADPH <=> NADP(+) + isocitrate(3-)  (intracellular)
   Genes: Afer_1881 or Afer_1984

11. 3-oxopropanoate:NADP+ oxidoreductase (CoA-malonylating), EC 1.2.1.-, 1.2.1.18, 1.2.1.75
   H(+) + malonyl-CoA(5-) + NADPH <=> CoA + 3-oxopropanoate + NADP(+)  (intracellular)
   Genes: Afer_0942

12. 5,10-methylenetetrahydrofolate:NADP+ oxidoreductase, EC 1.5.1.5
   (6R)-5,10-methylenetetrahydrofolate + NADP(+) <=> (6R)-5,10-methenyltetrahydrofolate + NADPH  (intracellular)
   Genes: Afer_0323 or MetaCyc_GHMR_332_MONOMER

13. 5,10-Methenyltetrahydrofolate 5-hydrolase (decyclizing), EC 3.5.4.9, 6.3.4.3
   H2O + (6R)-5,10-methenyltetrahydrofolate <=> H(+) + 10-formyltetrahydrofolate(2-)  (intracellular)
   Genes: Afer_0323 or MetaCyc_GHMR_332_MONOMER

14. Formate:tetrahydrofolate ligase (ADP-forming), EC 3.5.4.9, 6.3.4.3
   ATP + formate + (6S)-5,6,7,8-tetrahydrofolate <=> 10-formyltetrahydrofolate(2-) + ADP + phosphate  (intracellular)
   Genes: Afer_0321 or Afer_0322 or MetaCyc_GHMR_332_MONOMER

15. formate:NADP+ oxidoreductase, EC 1.2.1.2, 1.2.1.43
   formate + NADP(+) <=> CO(2) + NADPH  (intracellular)
   Genes: Afer_0821 or MetaCyc_GHMR_834_MONOMER or MetaCyc_GHMR_847_MONOMER

16. phosphate:oxaloacetate carboxy-lyase (adding phosphate;phosphoenolpyruvate-forming), EC 4.1.1.31
   H(+) + oxaloacetate + phosphate <=> CO(2) + H2O + phosphoenolpyruvate  (intracellular)
   Genes: Afer_0101 or Afer_0693

17. pyruvate:ferredoxin 2-oxidoreductase (CoA-acetylating), EC 1.2.7.-, 1.2.7.1
   H(+) + CO(2) + reduced ferredoxin + acetyl-CoA(4-) <=> CoA + oxidized ferredoxin + pyruvate  (intracellular)
   Genes: Afer_0293 or Afer_0713 or Afer_0717 or Afer_0823 or Afer_0824 or Afer_0825 or Afer_0826

18. 2-oxoglutarate:ferredoxin oxidoreductase (decarboxylating), EC 1.2.7.3
   2 H(+) + CO(2) + 2 reduced ferredoxin + succinyl-CoA(5-) <=> CoA + 2 oxidized ferredoxin + 2-oxoglutarate  (intracellular)
   Genes: Afer_0293 or Afer_0717 or Afer_0718 or Afer_0826 or Afer_1732

19. ATP:pyruvate,phosphate phosphotransferase, EC 2.7.9.1
   pyruvate + ATP + phosphate <=> H(+) + diphosphate(3-) + AMP + phosphoenolpyruvate  (intracellular)
   Genes: Afer_1262 or MetaCyc_GHMR_1288_MONOMER

20. ATP:pyruvate,water phosphotransferase, EC 2.7.9.2
   H2O + pyruvate + ATP <=> 2 H(+) + AMP + phosphoenolpyruvate + phosphate  (intracellular)
   Genes: Afer_1114 or MetaCyc_GHMR_1288_MONOMER

21. Acetate:CoA ligase (AMP-forming), EC 6.2.1.1
   diphosphate(3-) + AMP + acetyl-CoA(4-) <=> CoA + acetate + ATP  (intracellular)
   Genes: Afer_1286 or Afer_1641 or MetaCyc_GHMR_1312_MONOMER

22. ATP:acetate phosphotransferase, EC 2.7.2.1, 2.7.2.15
   acetyl phosphate(2-) + ADP <=> acetate + ATP  (intracellular)

23. Pyruvate:carbon-dioxide ligase (ADP-forming), EC 6.4.1.1
   pyruvate + ATP + bicarbonate <=> H(+) + oxaloacetate + ADP + phosphate  (intracellular)

24. acetyl-CoA:oxaloacetate C-acetyltransferase [(pro-S)-carboxymethyl-forming, ADP-phosphorylating], EC 2.3.3.8, 4.1.3.6
   CoA + citrate + ATP <=> acetyl-CoA(4-) + oxaloacetate + ADP + phosphate  (intracellular)
   Genes: Afer_1835 or Afer_2022 or Afer_1777

25. Acetyl-CoA:acetyl-CoA C-acetyltransferase, EC 2.3.1.16, 2.3.1.9
   CoA + acetoacetyl-CoA(4-) <=> 2 acetyl-CoA(4-)  (intracellular)
   Genes: Afer_0106 or Afer_0261

26. Acetyl-CoA:carbon-dioxide ligase (ADP-forming), EC 6.4.1.2
   H(+) + malonyl-CoA(5-) + ADP + phosphate <=> acetyl-CoA(4-) + ATP + bicarbonate  (intracellular)
   Genes: Afer_0730

27. Propanoyl-CoA:carbon-dioxide ligase (ADP-forming), EC 6.4.1.3
   H(+) + (S)-methylmalonyl-CoA(5-) + ADP + phosphate <=> ATP + bicarbonate + propionyl-CoA(4-)  (intracellular)
   Genes: Afer_0231

28. acetyl-CoA:phosphate acetyltransferase, EC 2.3.1.8
   CoA + acetyl phosphate(2-) <=> acetyl-CoA(4-) + phosphate  (intracellular)

29. citrate hydro-lyase (cis-aconitate-forming), EC 4.2.1.3, 4.2.1.4
   H2O + cis-aconitate(3-) <=> citrate  (intracellular)
   Genes: Afer_1408 or MetaCyc_GHMR_1440_MONOMER

30. (R)-Methylmalonyl-CoA CoA-carbonylmutase, EC 5.4.99.2
   succinyl-CoA(5-) <=> (R)-methylmalonyl-CoA(5-)  (intracellular)
   Genes: Afer_0318 or Afer_0726 or Afer_1791

31. Methylmalonyl-CoA epimerase, EC 5.1.99.1
   (R)-methylmalonyl-CoA(5-) <=> (S)-methylmalonyl-CoA(5-)  (intracellular)
   Genes: Afer_0104

32. 3-Hydroxypropionyl-CoA hydro-lyase, EC 4.2.1.116, 4.2.1.17
   H2O + acryloyl-CoA(4-) <=> 3-hydroxypropanoyl-CoA(4-)  (intracellular)
   Genes: Afer_0289